One subsystem of SRR9274824.asm1 (Gibbons-Lab/2021_microbiome_course_data), a genome-scale metabolic model of an organism or community that the file does not name: 5 reactions and 3 genes.
The model file names no subsystems; reactions are grouped by the subsystem or pathway that their identifiers have in BiGG, VMH, KEGG or MetaCyc, so a group may be only a fragment of its pathway.

- Folate + H+ + NADH → 7,8-Dihydrofolate + NAD+ in the cytosol. Dihydrofolate:NAD+ oxidoreductase (EC 1.5.1.3), encoded by k141_55_72.
- Dihydroneopterin → 2 Amino 4 hydroxy 6 hydroxymethyl 7 8 dihydropteridine + Glycolaldehyde in the cytosol. Dihydroneopterin aldolase, encoded by k141_55_50.
- 2 Amino 4 hydroxy 6 hydroxymethyl 7 8 dihydropteridine + 4-Aminobenzoate → Dihydropteroate + H2O in the cytosol. Dihydropteroate synthase, encoded by k141_55_51.
- Folate + 2 H+ + 2 NADH → 2 NAD+ + 5,6,7,8-Tetrahydrofolate in the cytosol. 5,6,7,8-Tetrahydrofolate:NAD+ oxidoreductase (EC 1.5.1.3), encoded by k141_55_72.
- Folate + 2 H+ + 2 NADPH → 2 NADP+ + 5,6,7,8-Tetrahydrofolate in the cytosol. 5,6,7,8-Tetrahydrofolate:NADP+ oxidoreductase (EC 1.5.1.3), encoded by k141_55_72.

Subsystem: Folate biosynthesis